1196178.3 (emmamglass/PATHGENN): Folate biosynthesis
Organism: Listeria monocytogenes serotype 1/2a str. 98-2035
14 reactions and 11 genes.
The model file names no subsystems; reactions are grouped by the subsystem or pathway that their identifiers have in BiGG, VMH, KEGG or MetaCyc, so a group may be only a fragment of its pathway.
Gene identifiers with a prefix, such as lmn:LM5578_0109, appear to be sequence matches in KEGG and can belong to other species.

1. Aminodeoxychorismate Synthase (rxn20499_c), EC 2.6.1.85
   Chorismate + L-Glutamine <-> ADC + L-Glutamate  (cytosol)
   Genes: lmn:LM5578_0109 or hco:LOKO_02855

2. 7,8-dihydrofolate synthetase (rxn19488_c), EC 6.3.2.12, 6.3.2.17
   ATP + L-Glutamate + Dihydropteroate -> ADP + Phosphate + H+ + Dihydrofolate  (cytosol)
   Genes: lmn:LM5578_1697

3. Aminodeoxychorismate Lyase (rxn19071_c), EC 4.1.3.38
   ADC -> Pyruvate + H+ + ABEE  (cytosol)
   Genes: lmn:LM5578_0109

4. (2-amino-4-hydroxy-7,8-dihydropteridin-6-yl)methyl-diphosphate:4-aminobenzoate 2-amino-4-hydroxydihydropteridine-6-methenyltransferase (rxn30380_c), EC 2.5.1.15
   ABEE + 2-Amino-4-hydroxy-6-hydroxymethyl-7-8-dihydropteridinediphosphate -> Dihydropteroate + PPi  (cytosol)
   Genes: lmn:LM5578_2793

5. 2-Amino-4-hydroxy-6-hydroxymethyl-7,8-dihydropteridine:4- (rxn30369_c), EC 2.5.1.15
   6-hydroxymethyl dihydropterin + ABEE <-> H2O + Dihydropteroate  (cytosol)
   Genes: lmn:LM5578_2793

6. Gtp 8,9-Hydrolase (rxn00302_c), EC 3.5.4.16
   H2O + GTP -> Formamidopyrimidine nucleoside triphosphate + H+  (cytosol)
   Genes: fmo:C4N19_01830 or lmo:lmo1933

7. Formamidopyrimidine Nucleoside Triphosphate Amidohydrolase (rxn03419_c), EC 3.5.4.16
   H2O + Formamidopyrimidine nucleoside triphosphate <-> 2,5-Diaminopyrimidine nucleoside triphosphate + Formate + H+  (cytosol)
   Genes: fmo:C4N19_01830 or lmo:lmo1933

8. 2,5-Diaminopyrimidine Nucleoside Triphosphate Mutase (rxn03421_c), EC 3.5.4.16
   2,5-Diaminopyrimidine nucleoside triphosphate <-> 2,5-Diamino-6-(5'-triphosphoryl-3',4'-trihydroxy-2'-oxopentyl)- amino-4-oxopyrimidine  (cytosol)
   Genes: fmo:C4N19_01830 or lmo:lmo1933

9. 2-Amino-4-Hydroxy-6-(Erythro-1,2,3-Trihydroxypropyl) Dihydropteridine Triphosphate Hydrolase (rxn03174_c), EC 3.5.4.16
   2,5-Diamino-6-(5'-triphosphoryl-3',4'-trihydroxy-2'-oxopentyl)- amino-4-oxopyrimidine -> H2O + 7,8-Dihydroneopterin 3'-triphosphate  (cytosol)
   Genes: fmo:C4N19_01830 or lmo:lmo1933

10. 2-Amino-4-Hydroxy-6-(Erythro-1,2,3-Trihydroxypropyl) Dihydropteridine Triphosphate Phosphohydrolase (Alkaline Optimum) (rxn03167_c), EC 3.1.3.1
   7,8-Dihydroneopterin 3'-triphosphate + 3 H2O -> Dihydroneopterin + 3 Phosphate + 2 H+  (cytosol)
   Genes: llm:llmg_1854

11. Dihydroneopterin Aldolase (rxn30368_c), EC 4.1.2.25
   Dihydroneopterin <-> Glycolaldehyde + 6-hydroxymethyl dihydropterin  (cytosol)
   Genes: lmo:lmo0225

12. 2-amino-4-hydroxy-6-hydroxymethyldihydropteridine diphosphokinase (rxn30396_c), EC 2.7.6.3
   ATP + 6-hydroxymethyl dihydropterin <-> AMP + 2 H+ + 2-Amino-4-hydroxy-6-hydroxymethyl-7-8-dihydropteridinediphosphate  (cytosol)
   Genes: lmo:lmo0226

13. Dihydroneopterin triphosphate pyrophosphatase (rxn03173_c), EC 3.6.1.-, 3.6.1.67
   H2O + 7,8-Dihydroneopterin 3'-triphosphate -> Dihydroneopterin phosphate + PPi + H+  (cytosol)
   Genes: nit:NAL212_2038

14. Molybdenum Cofactor Biosynthesis Protein 1 (rxn24829_c), EC 4.1.99.18
   H2O + GTP -> 8-amino-2,12,12-trihydroxy-4,4a,5a,6,9,10,11,11a,12,12a-decahydro-[1,3,2]dioxaphosphinino[4',5':5,6]pyrano[3,2-g]pteridine 2-oxide + PPi + H+  (cytosol)
   Genes: lmo:lmo1047